One subsystem of Lactobacillus jensenii 115-3-CHN (Tjmoutinho/Lactobacillus), a genome-scale metabolic model of Lactobacillus jensenii: 4 reactions and 3 genes.
The model file names no subsystems; reactions are grouped by the subsystem or pathway that their identifiers have in BiGG, VMH, KEGG or MetaCyc, so a group may be only a fragment of its pathway.

1. ATP:propanoate phosphotransferase, EC 2.7.2.1, 2.7.2.15
   ATP + Propionate <=> ADP + Propionyl phosphate  (cytosol)
   Genes: 575605_._3_._peg_._394

2. propanoyl-CoA:phosphate propanoyltransferase, EC 2.3.1.-, 2.3.1.222, 2.3.1.8
   Phosphate + Propionyl-CoA <=> CoA + Propionyl phosphate  (cytosol)
   Genes: 575605_._3_._peg_._425

3. 2-Hydroxybutyrate:NAD+ oxidoreductase, EC 1.1.1.27
   NAD + 2-Hydroxybutyrate <=> NADH + H+ + 2-Oxobutyrate  (cytosol)
   Genes: 575605_._3_._peg_._203

4. propanoyl-CoA:formate C-propanoyltransferase, EC 2.3.1.-, 2.3.1.54
   CoA + 2-Oxobutyrate => Formate + Propionyl-CoA  (cytosol)

Subsystem: Propanoate metabolism